A KEGG organism pathway
Organism: Cellulomonas sp. C5510 (Prokaryotes > Bacteria > Actinomycetota > Cellulomonas)
The steps and any description are KEGG's general ones. This genome's genes are matched to them by orthology.

Genes:
  K5O09_07345: single-stranded DNA-binding protein [K03111]
  K5O09_18300: single-stranded DNA-binding protein [K03111]
  recF (K5O09_00020): DNA replication/repair protein RecF [K03629]
  recO (K5O09_12220): DNA repair protein RecO [K03584]
  recR (K5O09_01015): recombination mediator RecR [K06187]
  recA (K5O09_11610): recombinase RecA [K03553]
  polA (K5O09_10525): DNA polymerase I [K02335; EC 2.7.7.7]
  ruvA (K5O09_10305): Holliday junction branch migration protein RuvA [K03550]
  ruvB (K5O09_10300): Holliday junction branch migration DNA helicase RuvB [K03551; EC 5.6.2.4]
  ruvC (K5O09_10310): crossover junction endodeoxyribonuclease RuvC [K01159; EC 3.1.21.10]
  K5O09_05680: ATP-dependent DNA helicase RecG [K03655; EC 5.6.2.4]
  dnaE (K5O09_11310): DNA polymerase III subunit alpha [K02337; EC 2.7.7.7]
  dnaN (K5O09_00010): DNA polymerase III subunit beta [K02338; EC 2.7.7.7]
  K5O09_01010: DNA polymerase III subunit gamma and tau [K02343; EC 2.7.7.7]
  holA (K5O09_05985): DNA polymerase III subunit delta [K02340; EC 2.7.7.7]
  K5O09_15145: DNA polymerase III subunit delta' [K02341; EC 2.7.7.7]
  K5O09_08530: DEDD exonuclease domain-containing protein [K02342; EC 2.7.7.7]
  K5O09_14615: DNA polymerase III subunit epsilon [K02342; EC 2.7.7.7]
  K5O09_10010: primosomal protein N' [K04066; EC 5.6.2.4]

Name of this pathway: Homologous recombination - Cellulomonas sp. C5510
KEGG pathway celc03440
Class: Genetic Information Processing > Replication and repair
